Amino sugar and nucleotide sugar metabolism in Comamonas terrae
Subsystem of 673548.0 (lanl/friendlyNets), a genome-scale metabolic model of Comamonas terrae. It holds 8 reactions and 7 genes.
The model file names no subsystems; reactions are grouped by the subsystem or pathway that their identifiers have in BiGG, VMH, KEGG or MetaCyc, so a group may be only a fragment of its pathway.

- NADP + UDP-MurNAc <-> UDP-N-acetylglucosamine enolpyruvate + NADPH + H+ in the cytosol. UDP-N-acetylmuramate:NADP+ oxidoreductase (EC 1.1.1.158, 1.3.1.98), encoded by murB.
- Chitobiose + H2O -> 2 N-Acetyl-D-glucosamine in the cytosol. chitobiose N-acetylglucosaminohydrolase (EC 3.2.1.52), encoded by nagZ.
- D-Glucosamine1-phosphate + Acetyl-CoA -> N-Acetyl-D-glucosamine1-phosphate + CoA + H+ in the cytosol. Acetyl-CoA:D-glucosamine-1-phosphate N-acetyltransferase (EC 2.3.1.157), encoded by glmU and glmU.
- UTP + N-Acetyl-D-glucosamine1-phosphate -> PPi + UDP-N-acetylglucosamine in the cytosol. UTP:N-acetyl-alpha-D-glucosamine-1-phosphate uridylyltransferase (EC 2.7.7.23), encoded by glmU and glmU.
- UDP-N-acetylglucosamine <-> UDP-N-acetyl-D-galactosamine in the cytosol. UDP-N-acetyl-D-glucosamine 4-epimerase (EC 5.1.3.2, 5.1.3.7), encoded by Cte04_RS09955.
- UDP-N-acetylglucosamine + Phosphoenolpyruvate -> Phosphate + UDP-N-acetylglucosamine enolpyruvate in the cytosol. Phosphoenolpyruvate:UDP-N-acetyl-D-glucosamine 1-carboxyvinyl-transferase (EC 2.5.1.7), encoded by murA.
- H2O + 2 NAD + UDP-N-acetylglucosamine <-> UDP-N-acetyl-D-glucosaminouronate + 2 NADH + 3 H+ in the cytosol. UDP-N-acetyl-D-glucosamine:NAD+ 6-oxidoreductase (EC 1.1.1.136), encoded by tviB.
- D-Glucosamine1-phosphate <-> D-Glucosamine phosphate in the cytosol. D-Glucosamine 1-phosphate 1,6-phosphomutase (EC 5.4.2.10), encoded by glmM.